modelSCE_COL (edkerk/pcSecYeastSpecies): Reactions with no subsystem (part 72 of 122)
Organism: Saccharomyces cerevisiae S288C
21256 reactions and 874 genes.

reaction | equation | compartment | EC | gene rule | PMID
YJL221C Misfolding | YJL221C_folding -> YJL221C_misfolding | cytoplasm | - | - | -
YJL221C Misfolding | YJL221C_misfolding -> YJL221C_subunit | cytoplasm | - | - | -
r_YJL221C_subunit_degradation | 765 H2O + 765 ATP + YJL221C_subunit -> 765 H+ + 765 phosphate + 50 L-glutamate + 11 L-methionine + 29 L-alanine + 11 L-glutamine + 765 ADP + 42 L-aspartate + 33 L-glycine + 30 L-arginine + 36 L-asparagine + 50 L-serine + 5 L-cysteine + 14 L-histidine + 34 L-isoleucine + 30 L-proline + 29 L-threonine + 20 L-tryptophan + 27 L-tyrosine + 38 L-leucine + 44 L-lysine + 36 L-phenylalanine + 21 L-valine | cytoplasm | - | - | -
YJR001W_Post_translation_PSTA_sec_RAC_complex | YJR001W_peptide -> YJR001W_translocate_1 | cytoplasm | - | - | -
YJR001W_Post_translation_PSTA_sec_Ssa1_Ydj1_Snl1_complex | H2O + ATP + YJR001W_translocate_1 -> H+ + phosphate + ADP + YJR001W_translocate_2 | cytoplasm | - | - | -
YJR001W_Post_translation_PSTA_sec_SEC61SEC63C_complex | YJR001W_translocate_2 -> YJR001W_translocate_3 | cytoplasm | - | - | -
YJR009C folding into c | YJR009C_peptide -> YJR009C_folding | cytoplasm | - | - | -
YJR009C Misfolding | YJR009C_folding -> YJR009C_misfolding | cytoplasm | - | - | -
YJR009C Misfolding | YJR009C_misfolding -> YJR009C_subunit | cytoplasm | - | - | -
r_YJR009C_subunit_degradation | 431 H2O + 431 ATP + YJR009C_subunit -> 431 H+ + 431 phosphate + 15 L-glutamate + 9 L-methionine + 33 L-alanine + 6 L-glutamine + 431 ADP + 24 L-aspartate + 25 L-glycine + 11 L-arginine + 14 L-asparagine + 25 L-serine + 2 L-cysteine + 8 L-histidine + 20 L-isoleucine + 11 L-proline + 23 L-threonine + 3 L-tryptophan + 10 L-tyrosine + 21 L-leucine + 26 L-lysine + 11 L-phenylalanine + 36 L-valine | cytoplasm | - | - | -
YJR010W folding into c | YJR010W_peptide -> YJR010W_folding | cytoplasm | - | - | -
YJR010W Misfolding | YJR010W_folding -> YJR010W_misfolding | cytoplasm | - | - | -
YJR010W Misfolding | YJR010W_misfolding -> YJR010W_subunit | cytoplasm | - | - | -
r_YJR010W_subunit_degradation | 664 H2O + 664 ATP + YJR010W_subunit -> 664 H+ + 664 phosphate + 32 L-glutamate + 6 L-methionine + 31 L-alanine + 23 L-glutamine + 664 ADP + 36 L-aspartate + 34 L-glycine + 32 L-arginine + 21 L-asparagine + 32 L-serine + L-cysteine + 14 L-histidine + 39 L-isoleucine + 30 L-proline + 24 L-threonine + 6 L-tryptophan + 19 L-tyrosine + 52 L-leucine + 22 L-lysine + 22 L-phenylalanine + 36 L-valine | cytoplasm | - | - | -
YJR013W signal peptide recognition | YJR013W_peptide -> YJR013W_translocate_1 | cytoplasm | - | - | -
YJR013W signal peptide recognition | YJR013W_translocate_1 -> YJR013W_translocate_2 | cytoplasm | - | - | -
Biding of YJR013W-SRPC-SRC to the translocator SEC61C SRCPC and SRC dissociation | 2 H2O + 2 GTP + YJR013W_translocate_2 -> H+ + 2 phosphate + 2 GDP + YJR013W_translocate_3 | cytoplasm | - | - | -
Biding of YJR013W-SRPC-SRC to the translocator SEC61C alternative SRCPC and SRC dissociation | 2 H2O + 2 GTP + YJR013W_translocate_2 -> H+ + 2 phosphate + 2 GDP + YJR013W_translocate_3 | cytoplasm | - | - | -
YJR024C folding into c | YJR024C_peptide -> YJR024C_folding | cytoplasm | - | - | -
YJR024C Misfolding | YJR024C_folding -> YJR024C_misfolding | cytoplasm | - | - | -
YJR024C Misfolding | YJR024C_misfolding -> YJR024C_subunit | cytoplasm | - | - | -
r_YJR024C_subunit_degradation | 317 H2O + 317 ATP + YJR024C_subunit -> 317 H+ + 317 phosphate + 12 L-glutamate + 10 L-methionine + 17 L-alanine + 8 L-glutamine + 317 ADP + 17 L-aspartate + 13 L-glycine + 4 L-arginine + 10 L-asparagine + 12 L-serine + 9 L-cysteine + 9 L-histidine + 24 L-isoleucine + 17 L-proline + 12 L-threonine + 2 L-tryptophan + 9 L-tyrosine + 19 L-leucine + 21 L-lysine + 11 L-phenylalanine + 9 L-valine | cytoplasm | - | - | -
YJR025C folding into c | YJR025C_peptide -> YJR025C_folding | cytoplasm | - | - | -
YJR025C Misfolding | YJR025C_folding -> YJR025C_misfolding | cytoplasm | - | - | -
YJR025C Misfolding | YJR025C_misfolding -> YJR025C_subunit | cytoplasm | - | - | -
r_YJR025C_subunit_degradation | 230 H2O + 230 ATP + YJR025C_subunit -> 230 H+ + 230 phosphate + 14 L-glutamate + 5 L-methionine + 4 L-alanine + 6 L-glutamine + 230 ADP + 11 L-aspartate + 13 L-glycine + 7 L-arginine + 13 L-asparagine + 6 L-serine + 5 L-cysteine + 6 L-histidine + 11 L-isoleucine + 12 L-proline + 10 L-threonine + 3 L-tryptophan + 6 L-tyrosine + 13 L-leucine + 12 L-lysine + 7 L-phenylalanine + 14 L-valine | cytoplasm | - | - | -
YJR040W_Post_translation_PSTA_sec_RAC_complex | YJR040W_peptide -> YJR040W_translocate_1 | cytoplasm | - | - | -
YJR040W_Post_translation_PSTA_sec_Ssa1_Ydj1_Snl1_complex | H2O + ATP + YJR040W_translocate_1 -> H+ + phosphate + ADP + YJR040W_translocate_2 | cytoplasm | - | - | -
YJR040W_Post_translation_PSTA_sec_SEC61SEC63C_complex | YJR040W_translocate_2 -> YJR040W_translocate_3 | cytoplasm | - | - | -
YJR049C folding into c | YJR049C_peptide -> YJR049C_folding | cytoplasm | - | - | -
YJR049C Misfolding | YJR049C_folding -> YJR049C_misfolding | cytoplasm | - | - | -
YJR049C Misfolding | YJR049C_misfolding -> YJR049C_subunit | cytoplasm | - | - | -
r_YJR049C_subunit_degradation | 689 H2O + 689 ATP + YJR049C_subunit -> 689 H+ + 689 phosphate + 36 L-glutamate + 14 L-methionine + 30 L-alanine + 13 L-glutamine + 689 ADP + 32 L-aspartate + 26 L-glycine + 29 L-arginine + 40 L-asparagine + 54 L-serine + 9 L-cysteine + 14 L-histidine + 28 L-isoleucine + 22 L-proline + 28 L-threonine + 5 L-tryptophan + 11 L-tyrosine + 44 L-leucine + 37 L-lysine + 22 L-phenylalanine + 37 L-valine | cytoplasm | - | - | -
YJR069C folding into c | YJR069C_peptide -> YJR069C_folding | cytoplasm | - | - | -
YJR069C Misfolding | YJR069C_folding -> YJR069C_misfolding | cytoplasm | - | - | -
YJR069C Misfolding | YJR069C_misfolding -> YJR069C_subunit | cytoplasm | - | - | -
r_YJR069C_subunit_degradation | 256 H2O + 256 ATP + YJR069C_subunit -> 256 H+ + 256 phosphate + 16 L-glutamate + 5 L-methionine + 18 L-alanine + 7 L-glutamine + 256 ADP + 11 L-aspartate + 14 L-glycine + 5 L-arginine + 14 L-asparagine + 9 L-serine + L-cysteine + 4 L-histidine + 12 L-isoleucine + 6 L-proline + 11 L-threonine + 2 L-tryptophan + 5 L-tyrosine + 16 L-leucine + 17 L-lysine + 15 L-phenylalanine + 10 L-valine | cytoplasm | - | - | -
YJR073C_Post_translation_PSTA_sec_RAC_complex | YJR073C_peptide -> YJR073C_translocate_1 | cytoplasm | - | - | -
YJR073C_Post_translation_PSTA_sec_Ssa1_Ydj1_Snl1_complex | H2O + ATP + YJR073C_translocate_1 -> H+ + phosphate + ADP + YJR073C_translocate_2 | cytoplasm | - | - | -
YJR073C_Post_translation_PSTA_sec_SEC61SEC63C_complex | YJR073C_translocate_2 -> YJR073C_translocate_3 | cytoplasm | - | - | -
YJR078W folding into c | YJR078W_peptide -> YJR078W_folding | cytoplasm | - | - | -
YJR078W Misfolding | YJR078W_folding -> YJR078W_misfolding | cytoplasm | - | - | -
YJR078W Misfolding | YJR078W_misfolding -> YJR078W_subunit | cytoplasm | - | - | -
r_YJR078W_subunit_degradation | 588 H2O + 588 ATP + YJR078W_subunit -> 588 H+ + 588 phosphate + 28 L-glutamate + 13 L-methionine + 27 L-alanine + 12 L-glutamine + 588 ADP + 23 L-aspartate + 31 L-glycine + 26 L-arginine + 23 L-asparagine + 34 L-serine + 10 L-cysteine + 14 L-histidine + 31 L-isoleucine + 20 L-proline + 27 L-threonine + 5 L-tryptophan + 15 L-tyrosine + 50 L-leucine + 28 L-lysine + 13 L-phenylalanine + 24 L-valine | cytoplasm | - | - | -
YJR103W folding into c | YJR103W_peptide -> YJR103W_folding | cytoplasm | - | - | -
YJR103W Misfolding | YJR103W_folding -> YJR103W_misfolding | cytoplasm | - | - | -
YJR103W Misfolding | YJR103W_misfolding -> YJR103W_subunit | cytoplasm | - | - | -
r_YJR103W_subunit_degradation | 751 H2O + 751 ATP + YJR103W_subunit -> 751 H+ + 751 phosphate + 48 L-glutamate + 15 L-methionine + 24 L-alanine + 17 L-glutamine + 751 ADP + 33 L-aspartate + 50 L-glycine + 28 L-arginine + 25 L-asparagine + 38 L-serine + 8 L-cysteine + 19 L-histidine + 41 L-isoleucine + 25 L-proline + 31 L-threonine + 7 L-tryptophan + 17 L-tyrosine + 58 L-leucine + 32 L-lysine + 16 L-phenylalanine + 47 L-valine | cytoplasm | - | - | -
YJR104C_Post_translation_PSTA_sec_RAC_complex | YJR104C_peptide -> YJR104C_translocate_1 | cytoplasm | - | - | -
YJR104C_Post_translation_PSTA_sec_Ssa1_Ydj1_Snl1_complex | H2O + ATP + YJR104C_translocate_1 -> H+ + phosphate + ADP + YJR104C_translocate_2 | cytoplasm | - | - | -
YJR104C_Post_translation_PSTA_sec_SEC61SEC63C_complex | YJR104C_translocate_2 -> YJR104C_translocate_3 | cytoplasm | - | - | -
YJR109C folding into c | YJR109C_peptide -> YJR109C_folding | cytoplasm | - | - | -
YJR109C Misfolding | YJR109C_folding -> YJR109C_misfolding | cytoplasm | - | - | -
YJR109C Misfolding | YJR109C_misfolding -> YJR109C_subunit | cytoplasm | - | - | -
r_YJR109C_subunit_degradation | 1453 H2O + 1453 ATP + YJR109C_subunit -> 1453 H+ + 1453 phosphate + 82 L-glutamate + 20 L-methionine + 91 L-alanine + 33 L-glutamine + 1453 ADP + 65 L-aspartate + 66 L-glycine + 41 L-arginine + 57 L-asparagine + 83 L-serine + 11 L-cysteine + 16 L-histidine + 84 L-isoleucine + 47 L-proline + 62 L-threonine + 8 L-tryptophan + 44 L-tyrosine + 102 L-leucine + 75 L-lysine + 45 L-phenylalanine + 87 L-valine | cytoplasm | - | - | -
YJR110W folding into c | YJR110W_peptide -> YJR110W_folding | cytoplasm | - | - | -
YJR110W Misfolding | YJR110W_folding -> YJR110W_misfolding | cytoplasm | - | - | -
YJR110W Misfolding | YJR110W_misfolding -> YJR110W_subunit | cytoplasm | - | - | -
r_YJR110W_subunit_degradation | 894 H2O + 894 ATP + YJR110W_subunit -> 894 H+ + 894 phosphate + 36 L-glutamate + 12 L-methionine + 15 L-alanine + 31 L-glutamine + 894 ADP + 49 L-aspartate + 33 L-glycine + 36 L-arginine + 52 L-asparagine + 58 L-serine + 10 L-cysteine + 22 L-histidine + 39 L-isoleucine + 24 L-proline + 35 L-threonine + 13 L-tryptophan + 23 L-tyrosine + 75 L-leucine + 49 L-lysine + 41 L-phenylalanine + 36 L-valine | cytoplasm | - | - | -
YJR130C folding into c | YJR130C_peptide -> YJR130C_folding | cytoplasm | - | - | -
YJR130C Misfolding | YJR130C_folding -> YJR130C_misfolding | cytoplasm | - | - | -
YJR130C Misfolding | YJR130C_misfolding -> YJR130C_subunit | cytoplasm | - | - | -
r_YJR130C_subunit_degradation | 830 H2O + 830 ATP + YJR130C_subunit -> 830 H+ + 830 phosphate + 50 L-glutamate + 15 L-methionine + 30 L-alanine + 15 L-glutamine + 830 ADP + 35 L-aspartate + 38 L-glycine + 28 L-arginine + 37 L-asparagine + 51 L-serine + 14 L-cysteine + 11 L-histidine + 39 L-isoleucine + 23 L-proline + 39 L-threonine + 4 L-tryptophan + 24 L-tyrosine + 62 L-leucine + 47 L-lysine + 37 L-phenylalanine + 41 L-valine | cytoplasm | - | - | -
YJR131W signal peptide recognition | YJR131W_peptide -> YJR131W_translocate_1 | cytoplasm | - | - | -
YJR131W signal peptide recognition | YJR131W_translocate_1 -> YJR131W_translocate_2 | cytoplasm | - | - | -
Biding of YJR131W-SRPC-SRC to the translocator SEC61C SRCPC and SRC dissociation | 2 H2O + 2 GTP + YJR131W_translocate_2 -> H+ + 2 phosphate + 2 GDP + YJR131W_translocate_3 | cytoplasm | - | - | -
Biding of YJR131W-SRPC-SRC to the translocator SEC61C alternative SRCPC and SRC dissociation | 2 H2O + 2 GTP + YJR131W_translocate_2 -> H+ + 2 phosphate + 2 GDP + YJR131W_translocate_3 | cytoplasm | - | - | -
YJR133W folding into c | YJR133W_peptide -> YJR133W_folding | cytoplasm | - | - | -
YJR133W Misfolding | YJR133W_folding -> YJR133W_misfolding | cytoplasm | - | - | -
YJR133W Misfolding | YJR133W_misfolding -> YJR133W_subunit | cytoplasm | - | - | -
r_YJR133W_subunit_degradation | 271 H2O + 271 ATP + YJR133W_subunit -> 271 H+ + 271 phosphate + 16 L-glutamate + 8 L-methionine + 15 L-alanine + 9 L-glutamine + 271 ADP + 14 L-aspartate + 13 L-glycine + 10 L-arginine + 10 L-asparagine + 10 L-serine + 2 L-cysteine + 7 L-histidine + 22 L-isoleucine + 7 L-proline + 10 L-threonine + 3 L-tryptophan + 6 L-tyrosine + 18 L-leucine + 15 L-lysine + 4 L-phenylalanine + 11 L-valine | cytoplasm | - | - | -
YJR137C folding into c | YJR137C_peptide -> YJR137C_folding | cytoplasm | - | - | -
YJR137C Misfolding | YJR137C_folding -> YJR137C_misfolding | cytoplasm | - | - | -
YJR137C Misfolding | YJR137C_misfolding -> YJR137C_subunit | cytoplasm | - | - | -
r_YJR137C_subunit_degradation | 1874 H2O + 1874 ATP + YJR137C_subunit -> 1874 H+ + 1874 phosphate + 97 L-glutamate + 17 L-methionine + 88 L-alanine + 56 L-glutamine + 1874 ADP + 97 L-aspartate + 89 L-glycine + 52 L-arginine + 82 L-asparagine + 118 L-serine + 7 L-cysteine + 28 L-histidine + 81 L-isoleucine + 66 L-proline + 87 L-threonine + 15 L-tryptophan + 51 L-tyrosine + 162 L-leucine + 102 L-lysine + 63 L-phenylalanine + 85 L-valine | cytoplasm | - | - | -
YJR143C_Post_translation_PSTA_sec_RAC_complex | YJR143C_peptide -> YJR143C_translocate_1 | cytoplasm | - | - | -
YJR143C_Post_translation_PSTA_sec_Ssa1_Ydj1_Snl1_complex | H2O + ATP + YJR143C_translocate_1 -> H+ + phosphate + ADP + YJR143C_translocate_2 | cytoplasm | - | - | -
YJR143C_Post_translation_PSTA_sec_SEC61SEC63C_complex | YJR143C_translocate_2 -> YJR143C_translocate_3 | cytoplasm | - | - | -
YJR143C_ERNG_NG_OSTC_complex ER N-glycosylation | Glucose(3)Mannose(9)GlucoseNAc(2)-PP-dolichol + YJR143C -> dolichyl phosphate + YJR143C_G3M9 | endoplasmic reticulum | - | - | -
YJR143C_ERNG_FLI_NG_Cwh41p_complex ER Glycan trimming I | H2O + YJR143C_G3M9 -> D-glucose + YJR143C_G2M9 | endoplasmic reticulum | - | - | -
YJR143C_ERNG_FLII_NG_Rot2p_complex ER Glycan trimming II | H2O + YJR143C_G2M9 -> D-glucose + YJR143C_G1M9 | endoplasmic reticulum | - | - | -
YJR143C_ERNG_FLIII_NG_Rot2p_complex ER Glycan trimming III | H2O + YJR143C_G1M9 -> D-glucose + YJR143C_M9 | endoplasmic reticulum | - | - | -
YJR143C_ERNG_FLIV_NG_Mns1p_complex ER demanosylation I | H2O + YJR143C_M9 -> D-mannose + YJR143C_M8 | endoplasmic reticulum | - | - | -
YJR143C_M8_COPII_TransM_ERGL1B_sec_Sec12p_Sar1p_Sec23p_Sec24p_Bet1p_Bos1p_complex Pre budding complex forming for soluble proteins | H2O + GTP + YJR143C_M8 -> H+ + phosphate + GDP + YJR143C_M8_COP_coated | endoplasmic reticulum | - | - | -
YJR143C M9 ERAD misfold sec Kar2p complex | 19 H2O + 19 ATP + YJR143C_M9 -> 19 H+ + 19 phosphate + 19 ADP + YJR143C_M9_misf | endoplasmic reticulum | - | - | -
YJR143C M9 ERAD2B | YJR143C_M9_misf -> YJR143C_M9_misf_G1 | endoplasmic reticulum | - | - | -
YJR143C_M9_ER demanosylation_s_ERAD3A_sec_Mns1p_complex | H2O + YJR143C_M9_misf_G1 -> D-mannose + YJR143C_M9_misf_G2 | endoplasmic reticulum | - | - | -
YJR143C_M9_ERNG_FL_NG_Htm1p_Pdi1P complex ER demanosylation | H2O + YJR143C_M9_misf_G2 -> D-mannose + YJR143C_M9_misf_G3 | endoplasmic reticulum | - | - | -
YJR143C M9 GPImisfoldII | YJR143C_M9_misf_G3 -> YJR143C_M9_misf_G4 | endoplasmic reticulum | - | - | -
YJR143C M9 sec Cue1p Ubc6p Ubc7p Hrd1p Hrd3p Der1p complex | YJR143C_M9_misf_G4 -> YJR143C_M9_misf_G5 | endoplasmic reticulum | - | - | -
YJR143C M9 ERADM2 sec Cue1p Ubc6p Ubc7p Doa10p complex | YJR143C_M9_misf_G4 -> YJR143C_M9_misf_G5 | endoplasmic reticulum | - | - | -
YJR143C M9 cycle accumulation | YJR143C_M9_misf -> YJR143C_M9_misf2 | endoplasmic reticulum | - | - | -
YJR143C M9 cycle accumulation sec acc kar2p complex | 190 H2O + 190 ATP + YJR143C_M9_misf2 -> 190 H+ + 190 phosphate + 190 ADP + YJR143C_M9_misfolding_acc | endoplasmic reticulum | - | - | -
YJR148W folding into c | YJR148W_peptide -> YJR148W_folding | cytoplasm | - | - | -
YJR148W Misfolding | YJR148W_folding -> YJR148W_misfolding | cytoplasm | - | - | -
YJR148W Misfolding | YJR148W_misfolding -> YJR148W_subunit | cytoplasm | - | - | -
r_YJR148W_subunit_degradation | 488 H2O + 488 ATP + YJR148W_subunit -> 488 H+ + 488 phosphate + 27 L-glutamate + 9 L-methionine + 27 L-alanine + 13 L-glutamine + 488 ADP + 14 L-aspartate + 33 L-glycine + 14 L-arginine + 17 L-asparagine + 18 L-serine + 6 L-cysteine + 4 L-histidine + 22 L-isoleucine + 24 L-proline + 32 L-threonine + 8 L-tryptophan + 13 L-tyrosine + 35 L-leucine + 27 L-lysine + 14 L-phenylalanine + 20 L-valine | cytoplasm | - | - | -
YJR149W folding into c | YJR149W_peptide -> YJR149W_folding | cytoplasm | - | - | -
YJR149W Misfolding | YJR149W_folding -> YJR149W_misfolding | cytoplasm | - | - | -
YJR149W Misfolding | YJR149W_misfolding -> YJR149W_subunit | cytoplasm | - | - | -
r_YJR149W_subunit_degradation | 525 H2O + 525 ATP + YJR149W_subunit -> 525 H+ + 525 phosphate + 21 L-glutamate + 15 L-methionine + 30 L-alanine + 20 L-glutamine + 525 ADP + 23 L-aspartate + 26 L-glycine + 16 L-arginine + 23 L-asparagine + 28 L-serine + 5 L-cysteine + 6 L-histidine + 31 L-isoleucine + 15 L-proline + 20 L-threonine + L-tryptophan + 11 L-tyrosine + 32 L-leucine + 31 L-lysine + 26 L-phenylalanine + 25 L-valine | cytoplasm | - | - | -
YJR152W_Post_translation_PSTA_sec_RAC_complex | YJR152W_peptide -> YJR152W_translocate_1 | cytoplasm | - | - | -
YJR152W_Post_translation_PSTA_sec_Ssa1_Ydj1_Snl1_complex | H2O + ATP + YJR152W_translocate_1 -> H+ + phosphate + ADP + YJR152W_translocate_2 | cytoplasm | - | - | -
YJR152W_Post_translation_PSTA_sec_SEC61SEC63C_complex | YJR152W_translocate_2 -> YJR152W_translocate_3 | cytoplasm | - | - | -
YJR153W signal peptide recognition | YJR153W_peptide -> YJR153W_translocate_1 | cytoplasm | - | - | -
YJR153W signal peptide recognition | YJR153W_translocate_1 -> YJR153W_translocate_2 | cytoplasm | - | - | -
Biding of YJR153W-SRPC-SRC to the translocator SEC61C SRCPC and SRC dissociation | 2 H2O + 2 GTP + YJR153W_translocate_2 -> H+ + 2 phosphate + 2 GDP + YJR153W_translocate_3 | cytoplasm | - | - | -
Biding of YJR153W-SRPC-SRC to the translocator SEC61C alternative SRCPC and SRC dissociation | 2 H2O + 2 GTP + YJR153W_translocate_2 -> H+ + 2 phosphate + 2 GDP + YJR153W_translocate_3 | cytoplasm | - | - | -
YJR153W_ERNG_NG_OSTC_complex ER N-glycosylation | 2 Glucose(3)Mannose(9)GlucoseNAc(2)-PP-dolichol + YJR153W -> 2 dolichyl phosphate + YJR153W_G3M9 | endoplasmic reticulum | - | - | -
YJR153W_ERNG_FLI_NG_Cwh41p_complex ER Glycan trimming I | 2 H2O + YJR153W_G3M9 -> 2 D-glucose + YJR153W_G2M9 | endoplasmic reticulum | - | - | -
YJR153W_ERNG_FLII_NG_Rot2p_complex ER Glycan trimming II | 2 H2O + YJR153W_G2M9 -> 2 D-glucose + YJR153W_G1M9 | endoplasmic reticulum | - | - | -
YJR153W_ERNG_FLIII_NG_Rot2p_complex ER Glycan trimming III | 2 H2O + YJR153W_G1M9 -> 2 D-glucose + YJR153W_M9 | endoplasmic reticulum | - | - | -
YJR153W_ERNG_FLIV_NG_Mns1p_complex ER demanosylation I | 2 H2O + YJR153W_M9 -> 2 D-mannose + YJR153W_M8 | endoplasmic reticulum | - | - | -
YJR153W_M8_s_COPII_normal_ERGL1A_sec_Sec12p_Sar1p_Sec23p_Sec24p_Erv29p_Bet1p_Bos1p_complex Pre budding complex forming for soluble proteins | H2O + GTP + YJR153W_M8 -> H+ + phosphate + GDP + YJR153W_M8_COP_coated | endoplasmic reticulum | - | - | -
YJR153W M9 ERAD misfold sec Kar2p complex | 9 H2O + 9 ATP + YJR153W_M9 -> 9 H+ + 9 phosphate + 9 ADP + YJR153W_M9_misf | endoplasmic reticulum | - | - | -
YJR153W M9 ERAD2B | YJR153W_M9_misf -> YJR153W_M9_misf_G1 | endoplasmic reticulum | - | - | -
YJR153W_M9_ER demanosylation_s_ERAD3A_sec_Mns1p_complex | 2 H2O + YJR153W_M9_misf_G1 -> 2 D-mannose + YJR153W_M9_misf_G2 | endoplasmic reticulum | - | - | -
YJR153W_M9_ERNG_FL_NG_Htm1p_Pdi1P complex ER demanosylation | 2 H2O + YJR153W_M9_misf_G2 -> 2 D-mannose + YJR153W_M9_misf_G3 | endoplasmic reticulum | - | - | -
YJR153W M9 GPImisfoldII | YJR153W_M9_misf_G3 -> YJR153W_M9_misf_G4 | endoplasmic reticulum | - | - | -
YJR153W_M9_Survaliancecplx formation of misfoled protein_Yos9p_Hrd3p_Hrd1p_Usa1p_Der1p | YJR153W_M9_misf_G4 -> YJR153W_M9_misf_G5 | endoplasmic reticulum | - | - | -
YJR153W M9 cycle accumulation | YJR153W_M9_misf -> YJR153W_M9_misf2 | endoplasmic reticulum | - | - | -
YJR153W M9 cycle accumulation sec acc kar2p complex | 90 H2O + 90 ATP + YJR153W_M9_misf2 -> 90 H+ + 90 phosphate + 90 ADP + YJR153W_M9_misfolding_acc | endoplasmic reticulum | - | - | -
YJR155W folding into c | YJR155W_peptide -> YJR155W_folding | cytoplasm | - | - | -
YJR155W Misfolding | YJR155W_folding -> YJR155W_misfolding | cytoplasm | - | - | -
YJR155W Misfolding | YJR155W_misfolding -> YJR155W_subunit | cytoplasm | - | - | -
r_YJR155W_subunit_degradation | 374 H2O + 374 ATP + YJR155W_subunit -> 374 H+ + 374 phosphate + 18 L-glutamate + 9 L-methionine + 20 L-alanine + 9 L-glutamine + 374 ADP + 17 L-aspartate + 20 L-glycine + 13 L-arginine + 7 L-asparagine + 22 L-serine + L-cysteine + 9 L-histidine + 19 L-isoleucine + 10 L-proline + 16 L-threonine + 6 L-tryptophan + 10 L-tyrosine + 20 L-leucine + 26 L-lysine + 14 L-phenylalanine + 23 L-valine | cytoplasm | - | - | -
YJR158W_Post_translation_PSTA_sec_RAC_complex | YJR158W_peptide -> YJR158W_translocate_1 | cytoplasm | - | - | -
YJR158W_Post_translation_PSTA_sec_Ssa1_Ydj1_Snl1_complex | H2O + ATP + YJR158W_translocate_1 -> H+ + phosphate + ADP + YJR158W_translocate_2 | cytoplasm | - | - | -
YJR158W_Post_translation_PSTA_sec_SEC61SEC63C_complex | YJR158W_translocate_2 -> YJR158W_translocate_3 | cytoplasm | - | - | -
YJR159W folding into c | YJR159W_peptide -> YJR159W_folding | cytoplasm | - | - | -
YJR159W Misfolding | YJR159W_folding -> YJR159W_misfolding | cytoplasm | - | - | -
YJR159W Misfolding | YJR159W_misfolding -> YJR159W_subunit | cytoplasm | - | - | -
r_YJR159W_subunit_degradation | 464 H2O + 464 ATP + YJR159W_subunit -> 464 H+ + 464 phosphate + 18 L-glutamate + 7 L-methionine + 32 L-alanine + 8 L-glutamine + 464 ADP + 22 L-aspartate + 39 L-glycine + 11 L-arginine + 13 L-asparagine + 18 L-serine + 6 L-cysteine + 8 L-histidine + 19 L-isoleucine + 17 L-proline + 19 L-threonine + 14 L-tyrosine + 20 L-leucine + 27 L-lysine + 17 L-phenylalanine + 43 L-valine | cytoplasm | - | - | -
YJR160C_Post_translation_PSTA_sec_RAC_complex | YJR160C_peptide -> YJR160C_translocate_1 | cytoplasm | - | - | -
YJR160C_Post_translation_PSTA_sec_Ssa1_Ydj1_Snl1_complex | H2O + ATP + YJR160C_translocate_1 -> H+ + phosphate + ADP + YJR160C_translocate_2 | cytoplasm | - | - | -
YJR160C_Post_translation_PSTA_sec_SEC61SEC63C_complex | YJR160C_translocate_2 -> YJR160C_translocate_3 | cytoplasm | - | - | -
YKL001C folding into c | YKL001C_peptide -> YKL001C_folding | cytoplasm | - | - | -
YKL001C Misfolding | YKL001C_folding -> YKL001C_misfolding | cytoplasm | - | - | -
YKL001C Misfolding | YKL001C_misfolding -> YKL001C_subunit | cytoplasm | - | - | -
r_YKL001C_subunit_degradation | 262 H2O + 262 ATP + YKL001C_subunit -> 262 H+ + 262 phosphate + 18 L-glutamate + 2 L-methionine + 16 L-alanine + 5 L-glutamine + 262 ADP + 12 L-aspartate + 10 L-glycine + 15 L-arginine + 7 L-asparagine + 13 L-serine + 4 L-cysteine + 4 L-histidine + 18 L-isoleucine + 7 L-proline + 11 L-threonine + 2 L-tryptophan + 7 L-tyrosine + 21 L-leucine + 17 L-lysine + 7 L-phenylalanine + 7 L-valine | cytoplasm | - | - | -
YKL004W_Post_translation_PSTA_sec_RAC_complex | YKL004W_peptide -> YKL004W_translocate_1 | cytoplasm | - | - | -
YKL004W_Post_translation_PSTA_sec_Ssa1_Ydj1_Snl1_complex | H2O + ATP + YKL004W_translocate_1 -> H+ + phosphate + ADP + YKL004W_translocate_2 | cytoplasm | - | - | -
YKL004W_Post_translation_PSTA_sec_SEC61SEC63C_complex | YKL004W_translocate_2 -> YKL004W_translocate_3 | cytoplasm | - | - | -
YKL004W_ERNG_NG_OSTC_complex ER N-glycosylation | Glucose(3)Mannose(9)GlucoseNAc(2)-PP-dolichol + YKL004W -> dolichyl phosphate + YKL004W_G3M9 | endoplasmic reticulum | - | - | -
YKL004W_ERNG_FLI_NG_Cwh41p_complex ER Glycan trimming I | H2O + YKL004W_G3M9 -> D-glucose + YKL004W_G2M9 | endoplasmic reticulum | - | - | -
YKL004W_ERNG_FLII_NG_Rot2p_complex ER Glycan trimming II | H2O + YKL004W_G2M9 -> D-glucose + YKL004W_G1M9 | endoplasmic reticulum | - | - | -
YKL004W_ERNG_FLIII_NG_Rot2p_complex ER Glycan trimming III | H2O + YKL004W_G1M9 -> D-glucose + YKL004W_M9 | endoplasmic reticulum | - | - | -
YKL004W_ERNG_FLIV_NG_Mns1p_complex ER demanosylation I | H2O + YKL004W_M9 -> D-mannose + YKL004W_M8 | endoplasmic reticulum | - | - | -
YKL004W_M8_COPII_TransM_ERGL1B_sec_Sec12p_Sar1p_Sec23p_Sec24p_Bet1p_Bos1p_complex Pre budding complex forming for soluble proteins | H2O + GTP + YKL004W_M8 -> H+ + phosphate + GDP + YKL004W_M8_COP_coated | endoplasmic reticulum | - | - | -
YKL004W M9 ERAD misfold sec Kar2p complex | 10 H2O + 10 ATP + YKL004W_M9 -> 10 H+ + 10 phosphate + 10 ADP + YKL004W_M9_misf | endoplasmic reticulum | - | - | -
YKL004W M9 ERAD2B | YKL004W_M9_misf -> YKL004W_M9_misf_G1 | endoplasmic reticulum | - | - | -
YKL004W_M9_ER demanosylation_s_ERAD3A_sec_Mns1p_complex | H2O + YKL004W_M9_misf_G1 -> D-mannose + YKL004W_M9_misf_G2 | endoplasmic reticulum | - | - | -
YKL004W_M9_ERNG_FL_NG_Htm1p_Pdi1P complex ER demanosylation | H2O + YKL004W_M9_misf_G2 -> D-mannose + YKL004W_M9_misf_G3 | endoplasmic reticulum | - | - | -
YKL004W M9 GPImisfoldII | YKL004W_M9_misf_G3 -> YKL004W_M9_misf_G4 | endoplasmic reticulum | - | - | -
YKL004W_M9_Survaliancecplx formation of misfoled protein_Yos9p_Hrd3p_Hrd1p_Usa1p_Der1p | YKL004W_M9_misf_G4 -> YKL004W_M9_misf_G5 | endoplasmic reticulum | - | - | -
YKL004W M9 cycle accumulation | YKL004W_M9_misf -> YKL004W_M9_misf2 | endoplasmic reticulum | - | - | -
YKL004W M9 cycle accumulation sec acc kar2p complex | 100 H2O + 100 ATP + YKL004W_M9_misf2 -> 100 H+ + 100 phosphate + 100 ADP + YKL004W_M9_misfolding_acc | endoplasmic reticulum | - | - | -
YKL008C_Post_translation_PSTA_sec_RAC_complex | YKL008C_peptide -> YKL008C_translocate_1 | cytoplasm | - | - | -
YKL008C_Post_translation_PSTA_sec_Ssa1_Ydj1_Snl1_complex | H2O + ATP + YKL008C_translocate_1 -> H+ + phosphate + ADP + YKL008C_translocate_2 | cytoplasm | - | - | -
YKL008C_Post_translation_PSTA_sec_SEC61SEC63C_complex | YKL008C_translocate_2 -> YKL008C_translocate_3 | cytoplasm | - | - | -
YKL008C_ERNG_NG_OSTC_complex ER N-glycosylation | Glucose(3)Mannose(9)GlucoseNAc(2)-PP-dolichol + YKL008C -> dolichyl phosphate + YKL008C_G3M9 | endoplasmic reticulum | - | - | -
YKL008C_ERNG_FLI_NG_Cwh41p_complex ER Glycan trimming I | H2O + YKL008C_G3M9 -> D-glucose + YKL008C_G2M9 | endoplasmic reticulum | - | - | -
YKL008C_ERNG_FLII_NG_Rot2p_complex ER Glycan trimming II | H2O + YKL008C_G2M9 -> D-glucose + YKL008C_G1M9 | endoplasmic reticulum | - | - | -
YKL008C_ERNG_FLIII_NG_Rot2p_complex ER Glycan trimming III | H2O + YKL008C_G1M9 -> D-glucose + YKL008C_M9 | endoplasmic reticulum | - | - | -
YKL008C_ERNG_FLIV_NG_Mns1p_complex ER demanosylation I | H2O + YKL008C_M9 -> D-mannose + YKL008C_M8 | endoplasmic reticulum | - | - | -
YKL008C_M8_COPII_TransM_ERGL1B_sec_Sec12p_Sar1p_Sec23p_Sec24p_Bet1p_Bos1p_complex Pre budding complex forming for soluble proteins | H2O + GTP + YKL008C_M8 -> H+ + phosphate + GDP + YKL008C_M8_COP_coated | endoplasmic reticulum | - | - | -
YKL008C M9 ERAD misfold sec Kar2p complex | 10 H2O + 10 ATP + YKL008C_M9 -> 10 H+ + 10 phosphate + 10 ADP + YKL008C_M9_misf | endoplasmic reticulum | - | - | -
YKL008C M9 ERAD2B | YKL008C_M9_misf -> YKL008C_M9_misf_G1 | endoplasmic reticulum | - | - | -
YKL008C_M9_ER demanosylation_s_ERAD3A_sec_Mns1p_complex | H2O + YKL008C_M9_misf_G1 -> D-mannose + YKL008C_M9_misf_G2 | endoplasmic reticulum | - | - | -
YKL008C_M9_ERNG_FL_NG_Htm1p_Pdi1P complex ER demanosylation | H2O + YKL008C_M9_misf_G2 -> D-mannose + YKL008C_M9_misf_G3 | endoplasmic reticulum | - | - | -
YKL008C M9 GPImisfoldII | YKL008C_M9_misf_G3 -> YKL008C_M9_misf_G4 | endoplasmic reticulum | - | - | -
YKL008C M9 sec Cue1p Ubc6p Ubc7p Hrd1p Hrd3p Der1p complex | YKL008C_M9_misf_G4 -> YKL008C_M9_misf_G5 | endoplasmic reticulum | - | - | -
YKL008C M9 ERADM2 sec Cue1p Ubc6p Ubc7p Doa10p complex | YKL008C_M9_misf_G4 -> YKL008C_M9_misf_G5 | endoplasmic reticulum | - | - | -
YKL008C M9 cycle accumulation | YKL008C_M9_misf -> YKL008C_M9_misf2 | endoplasmic reticulum | - | - | -
YKL008C M9 cycle accumulation sec acc kar2p complex | 100 H2O + 100 ATP + YKL008C_M9_misf2 -> 100 H+ + 100 phosphate + 100 ADP + YKL008C_M9_misfolding_acc | endoplasmic reticulum | - | - | -
YKL019W folding into c | YKL019W_peptide -> YKL019W_folding | cytoplasm | - | - | -
YKL019W Misfolding | YKL019W_folding -> YKL019W_misfolding | cytoplasm | - | - | -
YKL019W Misfolding | YKL019W_misfolding -> YKL019W_subunit | cytoplasm | - | - | -
r_YKL019W_subunit_degradation | 410 H2O + 410 ATP + YKL019W_subunit -> 410 H+ + 410 phosphate + 21 L-glutamate + 9 L-methionine + 18 L-alanine + 10 L-glutamine + 410 ADP + 26 L-aspartate + 5 L-glycine + 14 L-arginine + 17 L-asparagine + 22 L-serine + 4 L-cysteine + 9 L-histidine + 22 L-isoleucine + 15 L-proline + 12 L-threonine + 11 L-tryptophan + 19 L-tyrosine + 39 L-leucine + 17 L-lysine + 13 L-phenylalanine + 14 L-valine | cytoplasm | - | - | -
YKL024C folding into c | YKL024C_peptide -> YKL024C_folding | cytoplasm | - | - | -
YKL024C Misfolding | YKL024C_folding -> YKL024C_misfolding | cytoplasm | - | - | -
YKL024C Misfolding | YKL024C_misfolding -> YKL024C_subunit | cytoplasm | - | - | -
r_YKL024C_subunit_degradation | 265 H2O + 265 ATP + YKL024C_subunit -> 265 H+ + 265 phosphate + 15 L-glutamate + 5 L-methionine + 12 L-alanine + 9 L-glutamine + 265 ADP + 16 L-aspartate + 13 L-glycine + 13 L-arginine + 6 L-asparagine + 16 L-serine + 4 L-cysteine + 2 L-histidine + 15 L-isoleucine + 7 L-proline + 9 L-threonine + 4 L-tyrosine + 15 L-leucine + 17 L-lysine + 12 L-phenylalanine + 15 L-valine | cytoplasm | - | - | -
YKL035W folding into c | YKL035W_peptide -> YKL035W_folding | cytoplasm | - | - | -
YKL035W Misfolding | YKL035W_folding -> YKL035W_misfolding | cytoplasm | - | - | -
YKL035W Misfolding | YKL035W_misfolding -> YKL035W_subunit | cytoplasm | - | - | -
r_YKL035W_subunit_degradation | 648 H2O + 648 ATP + YKL035W_subunit -> 648 H+ + 648 phosphate + 31 L-glutamate + 8 L-methionine + 23 L-alanine + 12 L-glutamine + 648 ADP + 31 L-aspartate + 30 L-glycine + 26 L-arginine + 33 L-asparagine + 39 L-serine + 4 L-cysteine + 16 L-histidine + 34 L-isoleucine + 21 L-proline + 29 L-threonine + 3 L-tryptophan + 11 L-tyrosine + 57 L-leucine + 35 L-lysine + 21 L-phenylalanine + 36 L-valine | cytoplasm | - | - | -
YKL060C folding into c | YKL060C_peptide -> YKL060C_folding | cytoplasm | - | - | -
YKL060C Misfolding | YKL060C_folding -> YKL060C_misfolding | cytoplasm | - | - | -
YKL060C Misfolding | YKL060C_misfolding -> YKL060C_subunit | cytoplasm | - | - | -
r_YKL060C_subunit_degradation | 466 H2O + 466 ATP + YKL060C_subunit -> 466 H+ + 466 phosphate + 31 L-glutamate + 9 L-methionine + 33 L-alanine + 9 L-glutamine + 466 ADP + 18 L-aspartate + 30 L-glycine + 10 L-arginine + 18 L-asparagine + 20 L-serine + 5 L-cysteine + 12 L-histidine + 23 L-isoleucine + 16 L-proline + 20 L-threonine + 3 L-tryptophan + 15 L-tyrosine + 24 L-leucine + 27 L-lysine + 15 L-phenylalanine + 22 L-valine | cytoplasm | - | - | -
YKL067W folding into c | YKL067W_peptide -> YKL067W_folding | cytoplasm | - | - | -
YKL067W Misfolding | YKL067W_folding -> YKL067W_misfolding | cytoplasm | - | - | -
YKL067W Misfolding | YKL067W_misfolding -> YKL067W_subunit | cytoplasm | - | - | -
r_YKL067W_subunit_degradation | 198 H2O + 198 ATP + YKL067W_subunit -> 198 H+ + 198 phosphate + 11 L-glutamate + 4 L-methionine + 9 L-alanine + 6 L-glutamine + 198 ADP + 9 L-aspartate + 14 L-glycine + 8 L-arginine + 4 L-asparagine + 11 L-serine + L-cysteine + 3 L-histidine + 9 L-isoleucine + 6 L-proline + 6 L-threonine + 4 L-tryptophan + 3 L-tyrosine + 12 L-leucine + 14 L-lysine + 7 L-phenylalanine + 13 L-valine | cytoplasm | - | - | -
YKL069W folding into c | YKL069W_peptide -> YKL069W_folding | cytoplasm | - | - | -
YKL069W Misfolding | YKL069W_folding -> YKL069W_misfolding | cytoplasm | - | - | -
YKL069W Misfolding | YKL069W_misfolding -> YKL069W_subunit | cytoplasm | - | - | -
r_YKL069W_subunit_degradation | 234 H2O + 234 ATP + YKL069W_subunit -> 234 H+ + 234 phosphate + 12 L-glutamate + 3 L-methionine + 11 L-alanine + 7 L-glutamine + 234 ADP + 11 L-aspartate + 15 L-glycine + 11 L-asparagine + 15 L-serine + 6 L-cysteine + 6 L-histidine + 13 L-isoleucine + 4 L-proline + 8 L-threonine + 3 L-tryptophan + 6 L-tyrosine + 16 L-leucine + 13 L-lysine + 7 L-phenylalanine + 14 L-valine | cytoplasm | - | - | -
YKL080W_Post_translation_PSTA_sec_RAC_complex | YKL080W_peptide -> YKL080W_translocate_1 | cytoplasm | - | - | -
YKL080W_Post_translation_PSTA_sec_Ssa1_Ydj1_Snl1_complex | H2O + ATP + YKL080W_translocate_1 -> H+ + phosphate + ADP + YKL080W_translocate_2 | cytoplasm | - | - | -
YKL080W_Post_translation_PSTA_sec_SEC61SEC63C_complex | YKL080W_translocate_2 -> YKL080W_translocate_3 | cytoplasm | - | - | -
YKL088W folding into c | YKL088W_peptide -> YKL088W_folding | cytoplasm | - | - | -
YKL088W Misfolding | YKL088W_folding -> YKL088W_misfolding | cytoplasm | - | - | -
YKL088W Misfolding | YKL088W_misfolding -> YKL088W_subunit | cytoplasm | - | - | -
r_YKL088W_subunit_degradation | 742 H2O + 742 ATP + YKL088W_subunit -> 742 H+ + 742 phosphate + 62 L-glutamate + 13 L-methionine + 29 L-alanine + 41 L-glutamine + 742 ADP + 41 L-aspartate + 20 L-glycine + 24 L-arginine + 43 L-asparagine + 44 L-serine + 2 L-cysteine + 13 L-histidine + 39 L-isoleucine + 26 L-proline + 33 L-threonine + 5 L-tryptophan + 8 L-tyrosine + 35 L-leucine + 46 L-lysine + 18 L-phenylalanine + 30 L-valine | cytoplasm | - | - | -
YKL094W_Post_translation_PSTA_sec_RAC_complex | YKL094W_peptide -> YKL094W_translocate_1 | cytoplasm | - | - | -
YKL094W_Post_translation_PSTA_sec_Ssa1_Ydj1_Snl1_complex | H2O + ATP + YKL094W_translocate_1 -> H+ + phosphate + ADP + YKL094W_translocate_2 | cytoplasm | - | - | -
YKL094W_Post_translation_PSTA_sec_SEC61SEC63C_complex | YKL094W_translocate_2 -> YKL094W_translocate_3 | cytoplasm | - | - | -
YKL103C_Post_translation_PSTA_sec_RAC_complex | YKL103C_peptide -> YKL103C_translocate_1 | cytoplasm | - | - | -
YKL103C_Post_translation_PSTA_sec_Ssa1_Ydj1_Snl1_complex | H2O + ATP + YKL103C_translocate_1 -> H+ + phosphate + ADP + YKL103C_translocate_2 | cytoplasm | - | - | -
YKL103C_Post_translation_PSTA_sec_SEC61SEC63C_complex | YKL103C_translocate_2 -> YKL103C_translocate_3 | cytoplasm | - | - | -
YKL103C_ERNG_NG_OSTC_complex ER N-glycosylation | 3 Glucose(3)Mannose(9)GlucoseNAc(2)-PP-dolichol + YKL103C -> 3 dolichyl phosphate + YKL103C_G3M9 | endoplasmic reticulum | - | - | -
YKL103C_ERNG_FLI_NG_Cwh41p_complex ER Glycan trimming I | 3 H2O + YKL103C_G3M9 -> 3 D-glucose + YKL103C_G2M9 | endoplasmic reticulum | - | - | -
YKL103C_ERNG_FLII_NG_Rot2p_complex ER Glycan trimming II | 3 H2O + YKL103C_G2M9 -> 3 D-glucose + YKL103C_G1M9 | endoplasmic reticulum | - | - | -
YKL103C_ERNG_FLIII_NG_Rot2p_complex ER Glycan trimming III | 3 H2O + YKL103C_G1M9 -> 3 D-glucose + YKL103C_M9 | endoplasmic reticulum | - | - | -
YKL103C_ERNG_FLIV_NG_Mns1p_complex ER demanosylation I | 3 H2O + YKL103C_M9 -> 3 D-mannose + YKL103C_M8 | endoplasmic reticulum | - | - | -
YKL103C_M8_s_COPII_normal_ERGL1A_sec_Sec12p_Sar1p_Sec23p_Sec24p_Erv29p_Bet1p_Bos1p_complex Pre budding complex forming for soluble proteins | H2O + GTP + YKL103C_M8 -> H+ + phosphate + GDP + YKL103C_M8_COP_coated | endoplasmic reticulum | - | - | -
YKL103C M9 ERAD misfold sec Kar2p complex | 13 H2O + 13 ATP + YKL103C_M9 -> 13 H+ + 13 phosphate + 13 ADP + YKL103C_M9_misf | endoplasmic reticulum | - | - | -
YKL103C M9 ERAD2B | YKL103C_M9_misf -> YKL103C_M9_misf_G1 | endoplasmic reticulum | - | - | -
YKL103C_M9_ER demanosylation_s_ERAD3A_sec_Mns1p_complex | 3 H2O + YKL103C_M9_misf_G1 -> 3 D-mannose + YKL103C_M9_misf_G2 | endoplasmic reticulum | - | - | -
YKL103C_M9_ERNG_FL_NG_Htm1p_Pdi1P complex ER demanosylation | 3 H2O + YKL103C_M9_misf_G2 -> 3 D-mannose + YKL103C_M9_misf_G3 | endoplasmic reticulum | - | - | -
YKL103C M9 GPImisfoldII | YKL103C_M9_misf_G3 -> YKL103C_M9_misf_G4 | endoplasmic reticulum | - | - | -
YKL103C_M9_Survaliancecplx formation of misfoled protein_Yos9p_Hrd3p_Hrd1p_Usa1p_Der1p | YKL103C_M9_misf_G4 -> YKL103C_M9_misf_G5 | endoplasmic reticulum | - | - | -
YKL103C M9 cycle accumulation | YKL103C_M9_misf -> YKL103C_M9_misf2 | endoplasmic reticulum | - | - | -
YKL103C M9 cycle accumulation sec acc kar2p complex | 130 H2O + 130 ATP + YKL103C_M9_misf2 -> 130 H+ + 130 phosphate + 130 ADP + YKL103C_M9_misfolding_acc | endoplasmic reticulum | - | - | -
YKL104C folding into c | YKL104C_peptide -> YKL104C_folding | cytoplasm | - | - | -
YKL104C Misfolding | YKL104C_folding -> YKL104C_misfolding | cytoplasm | - | - | -
YKL104C Misfolding | YKL104C_misfolding -> YKL104C_subunit | cytoplasm | - | - | -
r_YKL104C_subunit_degradation | 932 H2O + 932 ATP + YKL104C_subunit -> 932 H+ + 932 phosphate + 53 L-glutamate + 12 L-methionine + 45 L-alanine + 27 L-glutamine + 932 ADP + 40 L-aspartate + 48 L-glycine + 36 L-arginine + 30 L-asparagine + 51 L-serine + 16 L-cysteine + 21 L-histidine + 53 L-isoleucine + 27 L-proline + 34 L-threonine + 4 L-tryptophan + 21 L-tyrosine + 76 L-leucine + 45 L-lysine + 27 L-phenylalanine + 52 L-valine | cytoplasm | - | - | -
YKL127W folding into c | YKL127W_peptide -> YKL127W_folding | cytoplasm | - | - | -
YKL127W Misfolding | YKL127W_folding -> YKL127W_misfolding | cytoplasm | - | - | -
YKL127W Misfolding | YKL127W_misfolding -> YKL127W_subunit | cytoplasm | - | - | -
r_YKL127W_subunit_degradation | 741 H2O + 741 ATP + YKL127W_subunit -> 741 H+ + 741 phosphate + 34 L-glutamate + 6 L-methionine + 41 L-alanine + 13 L-glutamine + 741 ADP + 34 L-aspartate + 54 L-glycine + 23 L-arginine + 27 L-asparagine + 34 L-serine + 7 L-cysteine + 10 L-histidine + 42 L-isoleucine + 30 L-proline + 31 L-threonine + 7 L-tryptophan + 24 L-tyrosine + 46 L-leucine + 44 L-lysine + 32 L-phenylalanine + 32 L-valine | cytoplasm | - | - | -
YKL140W folding into c | YKL140W_peptide -> YKL140W_folding | cytoplasm | - | - | -
YKL140W Misfolding | YKL140W_folding -> YKL140W_misfolding | cytoplasm | - | - | -
YKL140W Misfolding | YKL140W_misfolding -> YKL140W_subunit | cytoplasm | - | - | -